Lipopolysaccharide biosynthesis in an organism or community that the file does not name
Subsystem of Vibrionaceae_NWS_MAG_00017_testmultiplegenomes (TheMEMOLab/SalmonMicrobialGenomeAtlas_SMGA), a genome-scale metabolic model of an organism or community that the file does not name. It holds 19 reactions and 19 genes.
The model file names no subsystems; reactions are grouped by the subsystem or pathway that their identifiers have in BiGG, VMH, KEGG or MetaCyc, so a group may be only a fragment of its pathway.

1. phosphoenolpyruvate D arabinose 5 phosphate C 1 carboxyvinyltransferase phosphate hydrolysing 2 carboxy 2 oxoethyl forming, EC 2.5.1.55, 4.1.2.16
   H2O + Phosphoenolpyruvate + D-Arabinose 5-phosphate → Phosphate + 3-Deoxy-D-manno-octulosonate 8-phosphate  (cytosol)
   Genes: Vibrionaceae_NWS_MAG_00017__testmultiplegenomes.RAST.CDS.2658

2. 3 Deoxy D manno octulosonate 8 phosphate 8 phosphohydrolase, EC 3.1.3.45
   H2O + 3-Deoxy-D-manno-octulosonate 8-phosphate → Phosphate + 3-Deoxy-D-manno-2-octulosonate  (cytosol)
   Genes: unknown gene

3. CTP 3 deoxy D manno octulosonate cytidylyltransferase, EC 2.7.7.38
   CTP + 3-Deoxy-D-manno-2-octulosonate → H+ + Diphosphate + CMP-3-deoxy-D-manno-octulosonate  (cytosol)
   Genes: Vibrionaceae_NWS_MAG_00017__testmultiplegenomes.RAST.CDS.2295

4. CMP 3 deoxy D manno oct 2 ulosonate lipid IVA 3 deoxy D manno oct 2 ulosonate transferase, EC 2.4.99.12
   CMP-3-deoxy-D-manno-octulosonate + 2,3,2'3'-Tetrakis(beta-hydroxymyristoyl)-D-glucosaminyl-1,6-beta-D-glucosamine 1,4'-bisphosphate ⇌ H+ + CMP + KDO-lipid IV(A)  (cytosol)
   Genes: Vibrionaceae_NWS_MAG_00017__testmultiplegenomes.RAST.CDS.980

5. CMP 3 deoxy D manno oct 2 ulosonate KDO lipid IVA 3 deoxy D manno oct 2 ulosonate transferase, EC 2.4.99.13
   CMP-3-deoxy-D-manno-octulosonate + KDO-lipid IV(A) ⇌ H+ + CMP + KDO(2)-lipid IV(A)  (cytosol)
   Genes: Vibrionaceae_NWS_MAG_00017__testmultiplegenomes.RAST.CDS.980

6. R05146, EC 2.3.1.-, 2.3.1.241
   KDO(2)-lipid IV(A) + Dodecanoyl-ACP (n-C12:0ACP) → ACP + KDO(2)-lipid IV(A) with laurate  (cytosol)
   Genes: Vibrionaceae_NWS_MAG_00017__testmultiplegenomes.RAST.CDS.434

7. R05075, EC 2.3.1.-
   Myristoyl-ACP (n-C14:0ACP) + KDO(2)-lipid IV(A) with laurate → ACP + KDO(2)-lipid (A)  (cytosol)
   Genes: Vibrionaceae_NWS_MAG_00017__testmultiplegenomes.RAST.CDS.985

8. D glycero beta D manno heptose 7 phosphate aldose ketose isomerase, EC 5.3.1.28
   Sedoheptulose 7-phosphate ⇌ D-Glycero-D-manno-heptose 7-phosphate  (cytosol)
   Genes: Vibrionaceae_NWS_MAG_00017__testmultiplegenomes.RAST.CDS.2452

9. ATP D glycero beta D manno heptose 7 phosphate 1 phosphotransferase, EC 2.7.1.167
   ATP + D-Glycero-D-manno-heptose 7-phosphate → H+ + ADP + D-Glycero-D-manno-heptose 1,7-bisphosphate  (cytosol)
   Genes: Vibrionaceae_NWS_MAG_00017__testmultiplegenomes.RAST.CDS.1679 or Vibrionaceae_NWS_MAG_00017__testmultiplegenomes.RAST.CDS.1679

10. D glycero beta D manno heptose 1 7 bisphosphate 7 phosphohydrolase, EC 3.1.3.82
   H2O + D-Glycero-D-manno-heptose 1,7-bisphosphate → Phosphate + D-Glycero-D-manno-heptose 1-phosphate  (cytosol)
   Genes: Vibrionaceae_NWS_MAG_00017__testmultiplegenomes.RAST.CDS.2222 or Vibrionaceae_NWS_MAG_00017__testmultiplegenomes.RAST.CDS.3014

11. ATP D glycero beta D manno heptose 1 phosphate adenylyltransferase, EC 2.7.7.70
   ATP + D-Glycero-D-manno-heptose 1-phosphate → Diphosphate + ADP-D-glycero-D-manno-heptose  (cytosol)
   Genes: Vibrionaceae_NWS_MAG_00017__testmultiplegenomes.RAST.CDS.1679 or Vibrionaceae_NWS_MAG_00017__testmultiplegenomes.RAST.CDS.1679

12. ADP D glycero D manno heptose 6 epimerase, EC 5.1.3.20
   ADP-D-glycero-D-manno-heptose ⇌ ADP-L-glycero-D-manno-heptose  (cytosol)
   Genes: Vibrionaceae_NWS_MAG_00017__testmultiplegenomes.RAST.CDS.828 or Vibrionaceae_NWS_MAG_00017__testmultiplegenomes.RAST.CDS.986

13. 3 Hydroxytetradecanoly acyl carrier protein UDP N acetyl glucosamine 3 O 3 hydroxytetradecanoyltransferase, EC 2.3.1.129
   H+ + UDP-N-acetyl-D-glucosamine + (R)-3-Hydroxytetradecanoyl-[acyl-carrier protein] → UDP-3-O-(3-hydroxytetradecanoyl)-N-acetylglucosamine + ACP  (cytosol)
   Genes: Vibrionaceae_NWS_MAG_00017__testmultiplegenomes.RAST.CDS.2710 or Vibrionaceae_NWS_MAG_00017__testmultiplegenomes.RAST.CDS.2896

14. UDP 3 O 3R 3 hydroxymyristoyl N acetylglucosamine amidohydrolase, EC 3.5.1.108
   H2O + UDP-3-O-(3-hydroxytetradecanoyl)-N-acetylglucosamine ⇌ Acetate + UDP-3-O-(3-hydroxytetradecanoyl)-D-glucosamine  (cytosol)
   Genes: Vibrionaceae_NWS_MAG_00017__testmultiplegenomes.RAST.CDS.293

15. 3R 3 hydroxymyristoyl acyl carrier protein UDP 3 O 3R 3 hydroxymyristoyl alpha D glucosamine N acetyltransferase, EC 2.3.1.191
   UDP-3-O-(3-hydroxytetradecanoyl)-D-glucosamine + (R)-3-Hydroxytetradecanoyl-[acyl-carrier protein] → UDP-2,3-bis(3-hydroxytetradecanoyl)glucosamine + ACP  (cytosol)
   Genes: Vibrionaceae_NWS_MAG_00017__testmultiplegenomes.RAST.CDS.2712 or Vibrionaceae_NWS_MAG_00017__testmultiplegenomes.RAST.CDS.2107

16. UDP 2 3 bis3R 3 hydroxymyristoyl alpha D glucosamine 2 3 bis3R 3 hydroxymyristoyl beta D glucosaminyl 1 phosphate phosphohydrolase, EC 3.6.1.54
   H2O + UDP-2,3-bis(3-hydroxytetradecanoyl)glucosamine → 2 H+ + UMP + 2,3-Bis(3-hydroxytetradecanoyl)-beta-D-glucosaminyl 1-phosphate  (cytosol)
   Genes: Vibrionaceae_NWS_MAG_00017__testmultiplegenomes.RAST.CDS.2665

17. UDP 2 3 bis3 hydroxytetradecanoylglucosamine 2 3 bis 3 hydroxytetradecanoyl alpha D glucosaminyl 1 phosphate 2 3 bis3 hydroxytetradecanoyl glucosaminyltransferase, EC 2.4.1.182
   UDP-2,3-bis(3-hydroxytetradecanoyl)glucosamine + 2,3-Bis(3-hydroxytetradecanoyl)-beta-D-glucosaminyl 1-phosphate ⇌ UDP + Lipid A Disaccharide  (cytosol)
   Genes: Vibrionaceae_NWS_MAG_00017__testmultiplegenomes.RAST.CDS.2709

18. ATP 2 3 2 3 tetrakis3 hydroxytetradecanoyl D glucosaminyl beta D 1 6 glucosaminyl alpha phosphate 4 O phosphotransferase, EC 2.7.1.130
   ATP + Lipid A Disaccharide → H+ + ADP + 2,3,2'3'-Tetrakis(beta-hydroxymyristoyl)-D-glucosaminyl-1,6-beta-D-glucosamine 1,4'-bisphosphate  (cytosol)
   Genes: Vibrionaceae_NWS_MAG_00017__testmultiplegenomes.RAST.CDS.2297

19. D glycero alpha D manno heptose 7 phosphate aldose ketose isomerase, EC 5.3.1.28
   Sedoheptulose 7-phosphate ⇌ (5R)-5-[(1R)-1-hydroxy-2-(phosphonatooxy)ethyl]-alpha-D-lyxopyranose  (cytosol)
   Genes: Vibrionaceae_NWS_MAG_00017__testmultiplegenomes.RAST.CDS.2452